Cardiolipin Biosynthesis CL(i-12:0/i-20:0/i-22:0/a-21:0) (SMP0053939, PW054847)

Organism: Homo sapiens
Category: Disease

Summary:
Cardiolipin (CL) is an important component of the inner mitochondrial membrane where it constitutes about 20% of the total lipid composition. It is essential for the optimal function of numerous enzymes that are involved in mitochondrial energy metabolism. (Wikipedia) Cardiolipin biosynthesis occurs mainly in the mitochondria, but there also exists an alternative synthesis route for CDP-diacylglycerol that takes place in the endoplasmic reticulum. This second route may supplement this pathway. All membrane-localized enzymes are coloured dark green in the image. First, dihydroxyacetone phosphate (or glycerone phosphate) from glycolysis is used by the cytosolic enzyme glycerol-3-phosphate dehydrogenase [NAD(+)] to synthesize sn-glycerol 3-phosphate. Second, the mitochondrial outer membrane enzyme glycerol-3-phosphate acyltransferase esterifies an acyl-group to the sn-1 position of sn-glycerol 3-phosphate to form 1-acyl-sn-glycerol 3-phosphate (lysophosphatidic acid or LPA). Third, the enzyme 1-acyl-sn-glycerol-3-phosphate acyltransferase converts LPA into phosphatidic acid (PA or 1,2-diacyl-sn-glycerol 3-phosphate) by esterifying an acyl-group to the sn-2 position of the glycerol backbone. PA is then transferred to the inner mitochondrial membrane to continue cardiolipin synthesis. Fourth, magnesium-dependent phosphatidate cytidylyltransferase catalyzes the conversion of PA into CDP-diacylglycerol. Fifth, CDP-diacylglycerol--glycerol-3-phosphate 3-phosphatidyltransferase synthesizes phosphatidylglycerophosphate (PGP). Sixth, phosphatidylglycerophosphatase and protein-tyrosine phosphatase dephosphorylates PGP to form phosphatidylglycerol (PG). Last, cardiolipin synthase catalyzes the synthesis of cardiolipin by transferring a phosphatidyl group from a second CDP-diacylglycerol to PG. It requires a divalent metal cation cofactor. Newly synthesized cardiolipins undergo remodeling, a process carried out by the enzyme tafazzin. A mutated tafazzin gene disrupts this post-synthetic remodeling and causes Barth syndrome (BTHS), an X-linked human disease (PMID: 16973164). BTHS patients seem to lack acyl specificity and consequently, many potential cardiolipin species can exist (PMID: 16226238).

Reactions:
1. NADH + Dihydroxyacetone phosphate + Hydrogen Ion => NAD + Glycerol 3-phosphate; catalyst: Glycerol-3-phosphate dehydrogenase [NAD(+)], cytoplasmic (GPD1)
2. Isododecanoyl-CoA + Glycerol 3-phosphate => Coenzyme A + LPA(i-12:0/0:0); catalyst: Glycerol-3-phosphate acyltransferase 1, mitochondrial (GPAM)
3. LPA(i-12:0/0:0) + Isoeicosanoyl-CoA => Coenzyme A + PA(i-12:0/i-20:0); catalyst: 1-acyl-sn-glycerol-3-phosphate acyltransferase epsilon (AGPAT5)
4. Cytidine triphosphate + PA(i-12:0/i-20:0) => CDP-DG(i-12:0/i-20:0) + Pyrophosphate; catalyst: Phosphatidate cytidylyltransferase 2 (CDS2); EC 2.7.7.41
5. CDP-DG(i-12:0/i-20:0) + Glycerol 3-phosphate => Cytidine monophosphate + PGP(i-12:0/i-20:0); catalyst: CDP-diacylglycerol--glycerol-3-phosphate 3-phosphatidyltransferase, mitochondrial (PGS1); EC 2.7.8.5
6. Water + PGP(i-12:0/i-20:0) => Phosphate + PG(i-12:0/i-20:0); catalyst: Phosphatidylglycerophosphatase and protein-tyrosine phosphatase 1 (PTPMT1)
7. CDP-DG(i-22:0/a-21:0) + PG(i-12:0/i-20:0) => Cytidine monophosphate + CL(i-12:0/i-20:0/i-22:0/a-21:0); catalyst: Cardiolipin synthase (CRLS1)

Linked pathways:
Glycolysis via Dihydroxyacetone phosphate

Proteins:
Phosphatidate cytidylyltransferase 2 (CDS2, O95674); Cardiolipin synthase (CRLS1, Q9UJA2); CDP-diacylglycerol--glycerol-3-phosphate 3-phosphatidyltransferase, mitochondrial (PGS1, Q32NB8); Glycerol-3-phosphate acyltransferase 1, mitochondrial (GPAM, Q9HCL2); Glycerol-3-phosphate dehydrogenase [NAD(+)], cytoplasmic (GPD1, P21695); Phosphatidylglycerophosphatase and protein-tyrosine phosphatase 1 (PTPMT1, Q8WUK0); 1-acyl-sn-glycerol-3-phosphate acyltransferase epsilon (AGPAT5, Q9NUQ2)

Metabolites:
CDP-DG(i-12:0/i-20:0); CDP-DG(i-22:0/a-21:0); CL(i-12:0/i-20:0/i-22:0/a-21:0); Coenzyme A; Cytidine monophosphate; Cytidine triphosphate; Dihydroxyacetone phosphate; Glycerol 3-phosphate; Hydrogen Ion; Isododecanoyl-CoA; Isoeicosanoyl-CoA; LPA(i-12:0/0:0); NAD; NADH; PA(i-12:0/i-20:0); PG(i-12:0/i-20:0); PGP(i-12:0/i-20:0); Phosphate; Pyrophosphate; Water

References:
PMID 16678169, PMID 21173190, PMID 22409430, PMID 18238778, PMID 16460752, PMID 24549054, PMID 7772607, PMID 14702039, PMID 17974005